Path2Models BMID000000142243: Arginine and proline metabolism
Organism: Desulfitobacterium dichloroeliminans (strain LMG P-21439 / DCA1)
29 reactions and 25 genes.
The model assigns no subsystems; reactions are grouped by the KEGG pathway of their KEGG reaction, so a group may be only a fragment of its pathway. Arrows are two-way because the pipeline did not curate directions.

1. 2-(Nomega-L-arginino)succinate arginine-lyase (fumarate-forming), EC 4.3.2.1
   L-argininium(1+) + fumarate(2-) <=> (N(omega)-L-arginino)succinate(1-)  (intracellular)
   Genes: Desdi_0582

2. L-Citrulline:L-aspartate ligase (AMP-forming), EC 6.3.4.5
   H(+) + diphosphate(3-) + AMP + (N(omega)-L-arginino)succinate(1-) <=> L-citrulline zwitterion + ATP + L-aspartate(1-)  (intracellular)
   Genes: Desdi_0581

3. Carbamoyl-phosphate:L-ornithine carbamoyltransferase, EC 2.1.3.3
   H(+) + L-citrulline zwitterion + phosphate <=> L-ornithinium(1+) + carbamoyl phosphate(2-)  (intracellular)
   Genes: Desdi_0580

4. N2-Acetyl-L-ornithine:L-glutamate N-acetyltransferase, EC 2.3.1.35
   L-ornithinium(1+) + N-acetyl-L-glutamate(2-) <=> N(2)-acetyl-L-ornithine zwitterion + L-glutamate  (intracellular)
   Genes: Desdi_0563

5. N2-Acetyl-L-ornithine amidohydrolase, EC 3.5.1.14, 3.5.1.16
   H2O + N(2)-acetyl-L-ornithine zwitterion <=> L-ornithinium(1+) + acetate  (intracellular)
   Genes: Desdi_0563

6. L-Glutamate:NADP+ oxidoreductase (deaminating), EC 1.4.1.13, 1.4.1.2, 1.4.1.3, 1.4.1.4
   H2O + NADP(+) + L-glutamate <=> H(+) + NH4(+) + 2-oxoglutarate + NADPH  (intracellular)
   Genes: Desdi_3476 or Desdi_0685 or Desdi_1565 or Desdi_2425 or Desdi_3301

7. L-erythro-4-hydroxyglutamate:2-oxoglutarate aminotransferase, EC 2.6.1.1, 2.6.1.23
   2-oxoglutarate + 4-hydroxy-L-glutamate(1-) <=> L-glutamate + D-4-hydroxy-2-oxoglutarate  (intracellular)
   Genes: Desdi_1565 or Desdi_3140

8. D-Aspartate:2-oxoglutarate aminotransferase, EC 2.6.1.21
   4-hydroxy-L-glutamate(1-) + oxaloacetate <=> D-4-hydroxy-2-oxoglutarate + D-aspartate(1-)  (intracellular)
   Genes: Desdi_3140 or Desdi_1565

9. D-4-Hydroxy-2-oxoglutarate glyoxylate-lyase, EC 4.1.1.3, 4.1.2.14, 4.1.3.16
   pyruvate + glyoxylate <=> D-4-hydroxy-2-oxoglutarate  (intracellular)
   Genes: Desdi_2433

10. L-Glutamate:ammonia ligase (ADP-forming), EC 6.3.1.2
   H(+) + L-glutamine zwitterion + ADP + phosphate <=> NH4(+) + ATP + L-glutamate  (intracellular)
   Genes: Desdi_0681 or Desdi_0806 or Desdi_1048

11. acetyl-CoA:L-glutamate N-acetyltransferase, EC 2.1.4.1, 2.3.1.1
   H(+) + CoA + N-acetyl-L-glutamate(2-) <=> acetyl-CoA(4-) + L-glutamate  (intracellular)
   Genes: Desdi_0563 or Desdi_2161

12. ATP:L-glutamate 5-phosphotransferase, EC 2.7.2.11
   ATP + L-glutamate <=> L-gamma-glutamyl phosphate(2-) + ADP  (intracellular)
   Genes: Desdi_1626

13. L-glutamate-5-semialdehyde:NADP+ 5-oxidoreductase (phosphorylating), EC 1.2.1.41
   H(+) + L-gamma-glutamyl phosphate(2-) + NADPH <=> L-glutamic 5-semialdehyde zwitterion + NADP(+) + phosphate  (intracellular)
   Genes: Desdi_1627

14. N-acetyl-L-glutamate-5-semialdehyde:NADP+ 5-oxidoreductase (phosphrylating), EC 1.2.1.38
   H(+) + N-acetyl-L-gamma-glutamyl phosphate(3-) + NADPH <=> 2-acetamido-5-oxopentanoate + NADP(+) + phosphate  (intracellular)
   Genes: Desdi_0562

15. L-Proline:NADP+ 5-oxidoreductase, EC 1.5.1.2
   2 H(+) + (S)-1-pyrroline-5-carboxylate + NADPH <=> L-proline + NADP(+)  (intracellular)
   Genes: Desdi_1625

16. trans-4-Hydroxy-L-proline:NADP+ 5-oxidoreductase, EC 1.5.1.12, 1.5.1.2
   H(+) + H(+) + NADPH + 1-pyrroline-3-hydroxy-5-carboxylate <=> NADP(+) + trans-4-hydroxy-L-proline zwitterion  (intracellular)
   Genes: Desdi_1625

17. trans-4-Hydroxy-L-proline:NAD+ 5-oxidoreductase, EC 1.5.1.12, 1.5.1.2
   H(+) + H(+) + NADH(2-) + 1-pyrroline-3-hydroxy-5-carboxylate <=> NAD(+) + trans-4-hydroxy-L-proline zwitterion  (intracellular)
   Genes: Desdi_1625

18. trans-4-Hydroxy-L-proline:(acceptor) oxidoreductase, EC 1.5.-.-, 1.5.1.12, 1.5.99.8
   H(+) + FADH2 + 1-pyrroline-3-hydroxy-5-carboxylate <=> trans-4-hydroxy-L-proline zwitterion + FAD  (intracellular)
   Genes: Desdi_1625

19. L-Proline:NAD+ 5-oxidoreductase, EC 1.5.1.2, 1.5.99.8
   H(+) + H(+) + NADH(2-) + (S)-1-pyrroline-5-carboxylate <=> L-proline + NAD(+)  (intracellular)
   Genes: Desdi_1625

20. L-glutamate:NAD+ oxidoreductase (deaminating), EC 1.4.1.2, 1.4.1.3, 1.4.1.4
   H2O + NAD(+) + L-glutamate <=> H(+) + NADH(2-) + NH4(+) + 2-oxoglutarate  (intracellular)
   Genes: Desdi_3476 or Desdi_0685 or Desdi_1565 or Desdi_2425 or Desdi_3301

21. L-Glutamine amidohydrolase, EC 1.4.1.13, 1.4.7.1, 3.5.1.2, 3.5.1.38, 4.3.3.6, 6.3.5.4, 6.3.5.5
   H2O + L-glutamine zwitterion <=> NH4(+) + L-glutamate  (intracellular)
   Genes: Desdi_0681 or Desdi_0806 or Desdi_1048

22. L-proline:(acceptor) oxidoreductase, EC 1.5.99.8
   H(+) + AH2 + (S)-1-pyrroline-5-carboxylate <=> L-proline + an oxidized electron acceptor  (intracellular)
   Genes: Desdi_1625

23. S-adenosyl-L-methionine carboxy-lyase [(5-deoxy-5-adenosyl)(3-aminopropyl)methylsulfonium-forming], EC 4.1.1.50
   H(+) + S-adenosyl-L-methionine <=> CO(2) + S-adenosylmethioninaminium  (intracellular)
   Genes: Desdi_0984 or Desdi_2329

24. S-adenosylmethioninamine:putrescine 3-aminopropyltransferase, EC 2.5.1.16
   H(+) + spermidine(3+) + 5'-S-methyl-5'-thioadenosine <=> putrescine + S-adenosylmethioninaminium  (intracellular)
   Genes: Desdi_0147

25. S-adenosylmethioninamine:spermidine 3-aminopropyltransferase, EC 2.5.1.16, 2.5.1.22
   H(+) + 5'-S-methyl-5'-thioadenosine + spermine(4+) <=> spermidine(3+) + S-adenosylmethioninaminium  (intracellular)
   Genes: Desdi_0147

26. carboxyspermidine carboxy-lyase (spermidine-forming), EC 4.1.1.-, 4.1.1.96
   H(+) + carboxyspermidine <=> spermidine(3+) + CO(2)  (intracellular)
   Genes: Desdi_1268

27. carboxynorspermidine carboxy-lyase (norspermidine-forming), EC 4.1.1.-, 4.1.1.96
   H(+) + carboxynorspermidine <=> CO(2) + bis(3-azaniumylpropyl)azanium  (intracellular)
   Genes: Desdi_1268

28. Agmatine amidinohydrolase, EC 3.5.3.11
   H2O + agmatinium(2+) <=> urea + putrescine  (intracellular)
   Genes: Desdi_0110

29. ATP:N-acetyl-L-glutamate 5-phosphotransferase, EC 2.7.2.8
   ATP + N-acetyl-L-glutamate(2-) <=> N-acetyl-L-gamma-glutamyl phosphate(3-) + ADP  (intracellular)
   Genes: Desdi_0564